Model Exported from COBRA Toolbox (emilpaulitz/PCM): Biosynthesis of various nucleotide sugars
Organism: Arabidopsis thaliana
3 reactions and 4 genes.

1. GTP:alpha-D-mannose-1-phosphate guanylyltransferase (R00885), EC 2.7.7.13
   Guanosine triphosphate + H+, proton + D-Mannose 1-phosphate -> Diphosphate, Pyrophosphate + GDP-mannose  (chloroplast)
   Rhea 15229, 15230; KEGG R00885; MetaNetX MNXR145509
   Note: Imported from aragem model, gpr from Uniprot

2. GDP-alpha-D-mannose 4,6-hydro-lyase (GDP-4-dehydro-alpha-D-rhamnose-forming); (R00888), EC 4.2.1.47
   GDP-mannose -> H2O, water + GDP-4-dehydro-6-deoxy-D-mannose  (chloroplast)
   Genes: Potri.005G116200 or Potri.007G013900 or GMD1 [At5g66280]
   Rhea 23820, 23821; KEGG R00888; MetaNetX MNXR189638
   Note: Evidence and GPR from Uniprot or BRENDA

3. GDP-L-fucose:NADP+ 4-oxidoreductase (3,5-epimerizing) (R05692), EC 1.1.1.271
   NADPH + H+, proton + GDP-4-dehydro-6-deoxy-D-mannose -> NADP+ + GDP-L-fucose  (chloroplast)
   Genes: A0A7G2DUG9
   Rhea 18885, 18886; KEGG R05692; MetaNetX MNXR198692
   Note: Imported from aragem model, gpr from Uniprot

Genes: A0A7G2DUG9, Potri.005G116200, Potri.007G013900, GMD1